Methane metabolism in an organism or community that the file does not name
Subsystem of bin31.mdl (vicru93/Community-scale-metabolic-modelling-in-AD), a genome-scale metabolic model of an organism or community that the file does not name. It holds 6 reactions and 26 genes.
The model file names no subsystems; reactions are grouped by the subsystem or pathway that their identifiers have in BiGG, VMH, KEGG or MetaCyc, so a group may be only a fragment of its pathway.

1. Coenzyme B:coenzyme M:methanophenazine oxidoreductase (rxn03126_c0), EC 1.8.98.1
   H+ + CoM-S-S-CoB + Dihydromethanophenazine <-> CoM + HTP + Methanophenazine  (cytosol)
   Genes: (bin31_SPAdes_re-assembly_contigs.fa_assembly.RAST.CDS.495_mRNA and bin31_SPAdes_re-assembly_contigs.fa_assembly.RAST.CDS.495) or (bin31_SPAdes_re-assembly_contigs.fa_assembly.RAST.CDS.1243_mRNA and bin31_SPAdes_re-assembly_contigs.fa_assembly.RAST.CDS.1243 and bin31_SPAdes_re-assembly_contigs.fa_assembly.RAST.CDS.1244 and bin31_SPAdes_re-assembly_contigs.fa_assembly.RAST.CDS.1454 and bin31_SPAdes_re-assembly_contigs.fa_assembly.RAST.CDS.1245_mRNA and bin31_SPAdes_re-assembly_contigs.fa_assembly.RAST.CDS.1244_mRNA and bin31_SPAdes_re-assembly_contigs.fa_assembly.RAST.CDS.1454_mRNA and bin31_SPAdes_re-assembly_contigs.fa_assembly.RAST.CDS.1245)
   Rhea 18088; KEGG R04540; MetaNetX MNXR108955

2. (2R)-O-phospho-3-sulfolactate sulfo-lyase (rxn07307_c0), EC 4.4.1.19
   Phosphoenolpyruvate + Sulfite -> (2R)-Phosphosulfolactate  (cytosol)
   Genes: bin31_SPAdes_re-assembly_contigs.fa_assembly.RAST.CDS.509_mRNA and bin31_SPAdes_re-assembly_contigs.fa_assembly.RAST.CDS.509
   Rhea 22787, 22786; KEGG R07476; MetaNetX MNXR111106

3. S-(hydroxymethyl)glutathione synthase (rxn04791_c0), EC 4.4.1.22
   GSH + Formaldehyde <-> S-(Hydroxymethyl)glutathione  (cytosol)
   Rhea 22491, 22489; KEGG R06982; MetaNetX MNXR99239

4. ATP:D-fructose-6-phosphate 1-phosphotransferase (rxn00545_c0), EC 2.7.1.11
   ATP + D-fructose-6-phosphate -> ADP + H+ + D-fructose-1,6-bisphosphate  (cytosol)
   Genes: bin31_SPAdes_re-assembly_contigs.fa_assembly.RAST.CDS.661 and bin31_SPAdes_re-assembly_contigs.fa_assembly.RAST.CDS.986 and bin31_SPAdes_re-assembly_contigs.fa_assembly.RAST.CDS.661_mRNA and bin31_SPAdes_re-assembly_contigs.fa_assembly.RAST.CDS.1076 and bin31_SPAdes_re-assembly_contigs.fa_assembly.RAST.CDS.464_mRNA and bin31_SPAdes_re-assembly_contigs.fa_assembly.RAST.CDS.986_mRNA and bin31_SPAdes_re-assembly_contigs.fa_assembly.RAST.CDS.2083_mRNA and bin31_SPAdes_re-assembly_contigs.fa_assembly.RAST.CDS.2083 and bin31_SPAdes_re-assembly_contigs.fa_assembly.RAST.CDS.464 and bin31_SPAdes_re-assembly_contigs.fa_assembly.RAST.CDS.1076_mRNA
   Rhea 16112; KEGG R00756; MetaNetX MNXR138694

5. D-Fructose-1,6-bisphosphate 1-phosphohydrolase (rxn00549_c0), EC 3.1.3.11
   H2O + D-fructose-1,6-bisphosphate -> Phosphate + D-fructose-6-phosphate  (cytosol)
   Genes: bin31_SPAdes_re-assembly_contigs.fa_assembly.RAST.CDS.546 and bin31_SPAdes_re-assembly_contigs.fa_assembly.RAST.CDS.546_mRNA
   Rhea 11067, 11065; KEGG R00762; MetaNetX MNXR138346

6. D-fructose-1,6-bisphosphate D-glyceraldehyde-3-phosphate-lyase (glycerone-phosphate-forming) (rxn00786_c0), EC 4.1.2.13
   D-fructose-1,6-bisphosphate <-> Glycerone-phosphate + Glyceraldehyde3-phosphate  (cytosol)
   Genes: bin31_SPAdes_re-assembly_contigs.fa_assembly.RAST.CDS.766 and bin31_SPAdes_re-assembly_contigs.fa_assembly.RAST.CDS.766_mRNA
   Rhea 14732; KEGG R01068; MetaNetX MNXR99459

Genes: bin31_SPAdes_re-assembly_contigs.fa_assembly.RAST.CDS.661, bin31_SPAdes_re-assembly_contigs.fa_assembly.RAST.CDS.986, bin31_SPAdes_re-assembly_contigs.fa_assembly.RAST.CDS.661_mRNA, bin31_SPAdes_re-assembly_contigs.fa_assembly.RAST.CDS.1076, bin31_SPAdes_re-assembly_contigs.fa_assembly.RAST.CDS.464_mRNA, bin31_SPAdes_re-assembly_contigs.fa_assembly.RAST.CDS.986_mRNA, bin31_SPAdes_re-assembly_contigs.fa_assembly.RAST.CDS.2083_mRNA, bin31_SPAdes_re-assembly_contigs.fa_assembly.RAST.CDS.2083, bin31_SPAdes_re-assembly_contigs.fa_assembly.RAST.CDS.464, bin31_SPAdes_re-assembly_contigs.fa_assembly.RAST.CDS.1076_mRNA, bin31_SPAdes_re-assembly_contigs.fa_assembly.RAST.CDS.546, bin31_SPAdes_re-assembly_contigs.fa_assembly.RAST.CDS.546_mRNA, bin31_SPAdes_re-assembly_contigs.fa_assembly.RAST.CDS.766, bin31_SPAdes_re-assembly_contigs.fa_assembly.RAST.CDS.766_mRNA, bin31_SPAdes_re-assembly_contigs.fa_assembly.RAST.CDS.495_mRNA, bin31_SPAdes_re-assembly_contigs.fa_assembly.RAST.CDS.495, bin31_SPAdes_re-assembly_contigs.fa_assembly.RAST.CDS.1243_mRNA, bin31_SPAdes_re-assembly_contigs.fa_assembly.RAST.CDS.1243, bin31_SPAdes_re-assembly_contigs.fa_assembly.RAST.CDS.1244, bin31_SPAdes_re-assembly_contigs.fa_assembly.RAST.CDS.1454, bin31_SPAdes_re-assembly_contigs.fa_assembly.RAST.CDS.1245_mRNA, bin31_SPAdes_re-assembly_contigs.fa_assembly.RAST.CDS.1244_mRNA, bin31_SPAdes_re-assembly_contigs.fa_assembly.RAST.CDS.1454_mRNA, bin31_SPAdes_re-assembly_contigs.fa_assembly.RAST.CDS.1245, bin31_SPAdes_re-assembly_contigs.fa_assembly.RAST.CDS.509_mRNA, bin31_SPAdes_re-assembly_contigs.fa_assembly.RAST.CDS.509